Cardiolipin Biosynthesis CL(20:4(5Z,8Z,11Z,14Z)/20:2(11Z,14Z)/22:5(7Z,10Z,13Z,16Z,19Z)/20:2(11Z,14Z)) (SMP0247151)

Organism: Homo sapiens
Category: Metabolite Pathway / Metabolic

Summary
Cardiolipin (CL) is an important component of the inner mitochondrial membrane where it constitutes about 20% of the total lipid composition. It is essential for the optimal function of numerous enzymes that are involved in mitochondrial energy metabolism (Wikipedia). Cardiolipin biosynthesis occurs mainly in the mitochondria, but there also exists an alternative synthesis route for CDP-diacylglycerol that takes place in the endoplasmic reticulum. This second route may supplement this pathway. All membrane-localized enzymes are coloured dark green in the image. First, dihydroxyacetone phosphate (or glycerone phosphate) from glycolysis is used by the cytosolic enzyme glycerol-3-phosphate dehydrogenase [NAD(+)] to synthesize sn-glycerol 3-phosphate. Second, the mitochondrial outer membrane enzyme glycerol-3-phosphate acyltransferase esterifies an acyl-group to the sn-1 position of sn-glycerol 3-phosphate to form 1-acyl-sn-glycerol 3-phosphate (lysophosphatidic acid or LPA). Third, the enzyme 1-acyl-sn-glycerol-3-phosphate acyltransferase converts LPA into phosphatidic acid (PA or 1,2-diacyl-sn-glycerol 3-phosphate) by esterifying an acyl-group to the sn-2 position of the glycerol backbone. PA is then transferred to the inner mitochondrial membrane to continue cardiolipin synthesis. Fourth, magnesium-dependent phosphatidate cytidylyltransferase catalyzes the conversion of PA into CDP-diacylglycerol. Fifth, CDP-diacylglycerol--glycerol-3-phosphate 3-phosphatidyltransferase synthesizes phosphatidylglycerophosphate (PGP). Sixth, phosphatidylglycerophosphatase and protein-tyrosine phosphatase dephosphorylates PGP to form phosphatidylglycerol (PG). Last, cardiolipin synthase catalyzes the synthesis of cardiolipin by transferring a phosphatidyl group from a second CDP-diacylglycerol to PG. It requires a divalent metal cation cofactor.

Proteins
Glycerol-3-phosphate dehydrogenase [NAD(+)], cytoplasmic (GPD1, P21695); 1-Acyl-sn-glycerol-3-phosphate acyltransferase epsilon (AGPAT5, Q9NUQ2); Phosphatidate cytidylyltransferase 2 (CDS2, O95674); CDP-diacylglycerol--glycerol-3-phosphate 3-phosphatidyltransferase, mitochondrial (PGS1, Q32NB8); Phosphatidylglycerophosphatase and protein-tyrosine phosphatase 1 (PTPMT1, Q8WUK0); Cardiolipin synthase (CRLS1, Q9UJA2); Glycerol-3-phosphate acyltransferase

Genes in the diagram
GPAM

Metabolites
Arachidonyl-CoA; CDP-DG(20:4(5Z,8Z,11Z,14Z)/20:2(11Z,14Z)); Coenzyme A; Cytidine monophosphate; Cytidine triphosphate; Dihydroxyacetone phosphate; Eicosadienoyl-CoA; Glycerol 3-phosphate; Hydrogen Ion; LysoPA(20:4(5Z,8Z,11Z,14Z)/0:0); NAD; NADH; PA(20:4(5Z,8Z,11Z,14Z)/20:2(11Z,14Z)); PG(16:0/16:0); PGP(20:4(5Z,8Z,11Z,14Z)/20:2(11Z,14Z)); Phosphate; Pyrophosphate; Water

Reactions among these elements
1. Dihydroxyacetone phosphate + NADH => Glycerol 3-phosphate + NAD; catalysed by Glycerol-3-phosphate dehydrogenase [NAD(+)], cytoplasmic (GPD1)
2. Arachidonyl-CoA + Glycerol 3-phosphate => Coenzyme A + LysoPA(20:4(5Z,8Z,11Z,14Z)/0:0); catalysed by Glycerol-3-phosphate acyltransferase (GPAM)
3. LysoPA(20:4(5Z,8Z,11Z,14Z)/0:0) + Eicosadienoyl-CoA => PA(20:4(5Z,8Z,11Z,14Z)/20:2(11Z,14Z)) + Coenzyme A; catalysed by 1-Acyl-sn-glycerol-3-phosphate acyltransferase epsilon (AGPAT5)
4. Cytidine triphosphate + PA(20:4(5Z,8Z,11Z,14Z)/20:2(11Z,14Z)) => Pyrophosphate + CDP-DG(20:4(5Z,8Z,11Z,14Z)/20:2(11Z,14Z)); catalysed by Phosphatidate cytidylyltransferase 2 (CDS2)
5. CDP-DG(20:4(5Z,8Z,11Z,14Z)/20:2(11Z,14Z)) + Glycerol 3-phosphate => PGP(20:4(5Z,8Z,11Z,14Z)/20:2(11Z,14Z)) + Cytidine monophosphate; catalysed by CDP-diacylglycerol--glycerol-3-phosphate 3-phosphatidyltransferase, mitochondrial (PGS1)

References
PMID 16678169, PMID 21173190, PMID 22409430, PMID 16460752, PMID 24549054, PMID 7772607, PMID 14702039, PMID 17974005